Murein Biosynthesis in an organism or community that the file does not name
Subsystem of SRR9220692.asm1 (Gibbons-Lab/2021_microbiome_course_data), a genome-scale metabolic model of an organism or community that the file does not name. It holds 6 reactions and 4 genes.
The model file names no subsystems; reactions are grouped by the subsystem or pathway that their identifiers have in BiGG, VMH, KEGG or MetaCyc, so a group may be only a fragment of its pathway.

1. N-Acetylneuraminate pyruvate-lyase, EC 2.5.1.56
   N-Acetyl-D-mannosamine + H2O + Phosphoenolpyruvate <=> N-Acetylneuraminate + Phosphate  (cytosol)

2. Murein D,D-carboxypeptidase (murein5p3p) (periplasm), EC 3.4.16.4
   H2O + Two linked disacharide pentapeptide and tripeptide murein units (uncrosslinked, middle of chain) => D-Alanine + Two linked disacharide tetrapeptide and tripeptide murein units (uncrosslinked, middle of chain)  (periplasm)

3. Murein polymerizing transglycosylase
   2 Undecaprenyl-diphospho-N-acetylmuramoyl-(N-acetylglucosamine)-L-ala-D-glu-meso-2,6-diaminopimeloyl-D-ala-D-ala [cytosol] => 2 H+ [cytosol] + Two linked disacharide pentapeptide murein units (uncrosslinked, middle of chain) [periplasm] + 2 Undecaprenyl diphosphate [cytosol]
   Genes: k141_13_129 or k141_15_55 or k141_17_90 or k141_3_52 or (k141_13_129 and k141_17_90) or (k141_13_129 and k141_3_52)

4. Murein crosslinking transpeptidase 1A:(A2pm->D-ala) (periplasm)
   Two linked disacharide pentapeptide murein units (uncrosslinked, middle of chain) => D-Alanine + Two disacharide linked murein units, pentapeptide crosslinked tetrapeptide (A2pm->D-ala) (middle of chain)  (periplasm)
   Genes: k141_15_55 or k141_17_90 or k141_3_52

5. Murein L,D-carboxypeptidase (murein5px4p) (periplasm), EC 3.4.17.13
   H2O + Two disacharide linked murein units, pentapeptide crosslinked tetrapeptide (A2pm->D-ala) (middle of chain) => D-Alanyl-D-alanine + Two disacharide linked murein units, tripeptide crosslinked tetrapeptide (A2pm->D-ala) (middle of chain)  (periplasm)

6. Murein crosslinking transpeptidase 1B:(A2pm->A2pm) (periplasm)
   Two linked disacharide pentapeptide murein units (uncrosslinked, middle of chain) => D-Alanyl-D-alanine + Two disacharide linked murein units, pentapeptide corsslinked tripeptide (A2pm->A2pm) (middle of chain)  (periplasm)
   Genes: k141_15_55 or k141_17_90 or k141_3_52